Butanoate metabolism in Streptococcus parauberis KCTC 11980BP
Subsystem of AGORA2 Streptococcus parauberis KCTC 11980BP, a genome-scale metabolic model of Streptococcus parauberis KCTC 11980BP, version 2.01. It holds 8 reactions and 16 genes.

- Acetoacetyl-CoA + Acetate <=> Acetoacetate + Acetyl-CoA in the cytosol. Acetyl-CoA:acetoacetyl-CoA transferase, reversible (EC 2.8.3.8), encoded by RJ29_RS09415 and unknown gene. MetaNetX MNXR340.
- (R)-Acetoin + CoA + NAD+ <=> Acetaldehyde + Acetyl-CoA + H+ + NADH in the cytosol. acetoin dehydrogenase complex (EC 2.3.1.190), encoded by (RJ29_RS01650 or WP_003108274.1) and RJ29_RS01655 and RJ29_RS01640 and RJ29_RS01645. MetaNetX MNXR9077.
- Acetate + Butanoyl-CoA <=> Acetyl-CoA + Butyrate in the cytosol. Acetyl-CoA:butyrate-CoA transferase, reversible (EC 2.8.3.8), encoded by RJ29_RS09415 and unknown gene. MetaNetX MNXR980.
- (S)-2-Acetolactate + H+ => (R)-Acetoin + CO2 in the cytosol. acetolactate decarboxylase (EC 4.1.1.5), encoded by RJ29_RS01595 or WP_003108267.1. MetaNetX MNXR79588.
- FAD + glutaryl-CoA(5-) + H+ => crotonoyl-CoA(4-) + CO2 + FADH2 in the cytosol. glutaryl-CoA dehydrogenase (EC 1.3.8.6), encoded by WP_003108867.1. MetaNetX MNXR83034.
- crotonoyl-CoA(4-) + H+ + NADH <=> Butanoyl-CoA + NAD+ in the cytosol. acyl-CoA dehydrogenase (butanoyl-CoA) (EC 1.3.8.1), encoded by RJ29_RS00295 or WP_004234919.1. MetaNetX MNXR410.
- Acetoacetyl-CoA + H+ + NADPH => (S)-3-hydroxybutanoyl-CoA(4-) + NADP+ in the cytosol. acetoacetyl-CoA reductase reversible, encoded by (WP_003103360.1 or WP_003108871.1 or RJ29_RS09390 or RJ29_RS09405) or (WP_003103360.1 or RJ29_RS09390 or WP_003108871.1 or RJ29_RS09405).
- H2O + NAD+ + Succinic semialdehyde <=> 2 H+ + NADH + Succinate in the cytosol. succinate-semialdehyde dehydrogenase (NAD), reversible (EC 1.2.1.16, 1.2.1.24), encoded by RJ29_RS01835. MetaNetX MNXR4909.

Genes: RJ29_RS09415, RJ29_RS01595, WP_003108267.1, RJ29_RS00295, WP_004234919.1, RJ29_RS01650, WP_003108274.1, RJ29_RS01655, RJ29_RS01640, RJ29_RS01645, WP_003108867.1, WP_003103360.1, WP_003108871.1, RJ29_RS09390, RJ29_RS09405, RJ29_RS01835